A KEGG organism pathway
Organism: Synechococcus elongatus PCC6301 (Prokaryotes > Bacteria > Cyanobacteriota > Synechococcus)
Projected from a reference pathway through KEGG orthologs, so not all of it need apply to this organism.

[Interactions and regulation (reference wiring, genes placed by orthology)]
Orthophosphate is linked to sphS (relation type not given).
sphS activates sphR by phosphorylation.
Potassium cation activates kdpD.
Manganese is linked to syc0043_d [manS] (relation type not given).
syc0043_d [manS] activates syc0151_d [manR] by phosphorylation.
nblS activates nblR by phosphorylation.
sasA activates rpaA by phosphorylation.
syc0531_d [pilJ] activates syc0329_d [pilH] by phosphorylation.
The complex of syc0683_c [pixI] + pixJ + syc0681_c [pixL] activates pixG and syc0684_c [pixH] by phosphorylation.

[Genes]
sphS (syc0534_d): phosphate sensor two-component sensor histidine kinase [K07636; EC 2.7.13.3]
sphR (syc0533_d): phosphate sensor two-component response regulator [K07657]
sphX (syc1661_d): periplasmic phosphate-binding protein of ABC transporter [K02040]
pstS (syc1662_d): phosphate transport system substrate-binding protein [K02040]
kdpD (syc2362_c): potassium-transporting ATPase D chain [K07646; EC 2.7.13.3]
kdpA (syc2421_c): potassium-transporting ATPase A chain [K01546]
kdpB (syc2420_c): potassium-transporting ATPase B chain [K01547; EC 7.2.2.6]
kdpC (syc2419_c): potassium-transporting ATPase C chain [K01548]
syc1509_d: hypothetical protein [K02259; EC 1.17.99.9]
dnaA (syc0449_d): chromosomal replication initiator protein DnaA [K02313]
syc0043_d: two-component sensor histidine kinase [K11520; EC 2.7.13.3]
syc0151_d: two-component response regulator [K11521]
nblS (syc0618_d): two-component system sensor histidie kinase [K07769; EC 2.7.13.3]
nblR (syc1796_c): two-component response regulator [K11332]
sasA (syc1978_c): two-component sensor histidine kinase [K08479; EC 2.7.13.3]
rpaA (syc1409_d): two-component response regulator for energy transfer from phycobilisomes to photosystems [K10697]
syc0104_c: two-component response regulator for energy transfer from phycobilisomes to photosystems [K11329]
syc1085_c: hypothetical protein [K08641; EC 3.4.13.22]
vanY (syc2418_c): putative carboxypeptidase [K07260; EC 3.4.17.14]
syc0256_c: malic enzyme [K00027; EC 1.1.1.38]
glnB (syc1192_d): nitrogen regulatory protein P-II [K04751]
glnN (syc1338_c): glutamine synthetase type III [K01915; EC 6.3.1.2]
glnA (syc1804_d): glutamate--ammonia ligase [K01915; EC 6.3.1.2]
glnA (syc1938_d): glutamate--ammonia ligase [K01915; EC 6.3.1.2]
pilA (syc1450_d): a part of pilin polypeptide PilA [K02650]
pilA (syc1451_d): a part of pilin polypeptide PilA [K02650]
cheW (syc0530_d): purine-binding chemotaxis protein CheW [K03408]
syc0531_d: methyl-accepting chemotaxis protein [K02660]
syc0329_d: two-component response regulator CheY subfamily [K02658]
pixJ (syc0682_c): methyl-accepting chemotaxis protein [K11525]
syc0683_c: hypothetical protein [K11524]
syc0681_c: two-component hybrid sensor and regulator [K11526]
pixG (syc0685_c): two-component response regulator rre36 homolog [K11522]
syc0684_c: two-component response regulator CheY subfamily [K11523]
syc0307_d: cAMP/cGMP binding protein [K10914]
cikA (syc0882_c): two-component sensor kinase [K11356; EC 2.7.13.3]
ccoN (syc1309_d): cb-type cytochrome c oxidase subunit I [K00404; EC 7.1.1.9]
cydA (syc2325_d): cytochrome oxidase d subunit I [K00425; EC 7.1.1.7]
cydB (syc2326_d): cytochrome oxidase d subunit II [K00426; EC 7.1.1.7]
syc1055_d: low molecular weight phosphotyrosine protein phosphatase [K25307; EC 3.1.3.48]
nfrC (syc0969_c): UDP-N-acetylglucosamine 2-epimerase [K01791; EC 5.1.3.14]

The pathway described above: Two-component system - Synechococcus elongatus PCC6301
KEGG pathway syc02020
Class: Environmental Information Processing > Signal transduction
